One subsystem of Published model iVS941_fixed, a genome-scale metabolic model of an organism that the file does not name: 1 reaction.
The model file names no subsystems; reactions are grouped by the subsystem or pathway that their identifiers have in BiGG, VMH, KEGG or MetaCyc, so a group may be only a fragment of its pathway.

- 2-Amino-4-hydroxy-6-(erythro-1,2,3-trihydroxypropyl)dihydropteridine triphosphate → 6-Pyruvoyl-5,6,7,8-tetrahydropterin + Inorganic triphosphate in the cytoplasm. 6-pyruvoyltetrahydropterin synthase (EC 4.2.3.12), no gene assigned.

Subsystem: Tetrahydrobiopterin